AGORA2 Escherichia coli P0299438 5: Phenylalanine metabolism
Organism: Escherichia coli P0299438 5
26 reactions and 28 genes.

1. 3-hydroxycinnamate hydroxylase (3HCINNMH), EC 1.14.13.-
   3-hydroxycinnamic acid + H+ + NADH + O2 -> 2,3-dihydroxicinnamic acid + H2O + NAD+  (cytosol)
   Genes: ECP02994385_RS01890
   MetaNetX MNXR156

2. 3-(3-hydroxy-phenyl)propionate hydroxylase (3HPPPNH), EC 1.14.13.-
   3-(3-hydroxy-phenyl)propionate + H+ + NADH + O2 -> 3-(2,3-Dihydroxyphenyl)propanoate + H2O + NAD+  (cytosol)
   Genes: ECP02994385_RS01890
   MetaNetX MNXR162

3. Cinnamate dioxygenase (CINNDO), EC 1.14.12.19, 1.14.12.-
   trans-Cinnamate + H+ + NADH + O2 -> cis-3-(3-carboxyethenyl)-3,5-cyclohexadiene-1,2-diol + NAD+  (cytosol)
   Genes: ECP02994385_RS14105 or ECP02994385_RS14110
   MetaNetX MNXR1169

4. 2,3-dihydroxycinnamate dehydrogenase (DHCIND), EC 1.3.1.87
   cis-3-(3-carboxyethenyl)-3,5-cyclohexadiene-1,2-diol + NAD+ -> 2,3-dihydroxicinnamic acid + H+ + NADH  (cytosol)
   Genes: ECP02994385_RS14120
   MetaNetX MNXR1546

5. 3-deoxy-D-arabino-heptulosonate 7-phosphate synthetase (DDPA), EC 4.1.2.15
   D-Erythrose 4-phosphate + H2O + Phosphoenolpyruvate -> 2-Dehydro-3-deoxy-D-arabino-heptonate 7-phosphate + phosphate  (cytosol)
   Genes: unknown gene and (ECP02994385_RS09335 or ECP02994385_RS03880 or ECP02994385_RS14445) and unknown gene
   MetaNetX MNXR1486

6. 3-dehydroquinate synthase (DHQS), EC 4.2.3.4
   2-Dehydro-3-deoxy-D-arabino-heptonate 7-phosphate -> 3-Dehydroquinate + phosphate  (cytosol)
   Genes: ECP02994385_RS19090
   MetaNetX MNXR1594

7. 3-dehydroquinate dehydratase, irreversible (DHQTi), EC 4.2.1.10
   3-Dehydroquinate -> 3-Dehydroshikimate + H2O  (cytosol)
   Genes: ECP02994385_RS09270
   MetaNetX MNXR55233

8. shikimate dehydrogenase (SHK3Dr), EC 1.1.1.25
   3-Dehydroshikimate + H+ + NADPH <-> NADP+ + Shikimate  (cytosol)
   Genes: ECP02994385_RS18610 or ECP02994385_RS09265
   MetaNetX MNXR55917

9. shikimate kinase (SHKK), EC 2.7.1.71
   ATP + Shikimate -> ADP + H+ + Shikimate 5-phosphate  (cytosol)
   Genes: 1116040.3.3728_1.peg
   MetaNetX MNXR4842

10. 3-phosphoshikimate 1-carboxyvinyltransferase (PSCVT), EC 2.5.1.19
   Phosphoenolpyruvate + Shikimate 5-phosphate <-> 5-O-(1-Carboxyvinyl)-3-phosphoshikimate + phosphate  (cytosol)
   Genes: 1116040.3.988_6.peg
   MetaNetX MNXR4464

11. chorismate synthase (CHORS), EC 4.2.3.5
   5-O-(1-Carboxyvinyl)-3-phosphoshikimate -> chorismate + phosphate  (cytosol)
   Genes: 1116040.3.2516_9.peg
   MetaNetX MNXR1160

12. chorismate mutase (CHORM), EC 5.4.99.5
   chorismate -> Prephenate  (cytosol)
   Genes: 1116040.3.2804_10_13.peg or 1116040.3.2805_10_23.peg or 1116040.3.482_10.peg
   MetaNetX MNXR1159

13. L-arogenate:2-oxoglutarate aminotransferase (LARGNAT), EC 2.6.1.57
   L-Arogenate + Oxaloacetate <-> L-aspartate + Prephenate  (cytosol)
   Genes: 1116040.3.1008_21.peg or 1116040.3.2161_20.peg or 1116040.3.4509_16.peg or 1116040.3.4869_21.peg
   MetaNetX MNXR8691

14. prephenate dehydratase (PPNDH), EC 4.2.1.51
   H+ + Prephenate -> CO2 + H2O + keto-phenylpyruvate  (cytosol)
   Genes: 1116040.3.2804_10_13.peg
   MetaNetX MNXR4404

15. Phenylalanine Transaminase (PHETA1), EC 2.6.1.1, 2.6.1.42, 2.6.1.5, 2.6.1.57, 2.6.1.58, 2.6.1.9
   2-Oxoglutarate + L-phenylalanine <-> L-glutamate + keto-phenylpyruvate  (cytosol)
   Genes: 1116040.3.1008_21.peg or 1116040.3.2161_20.peg or 1116040.3.4509_16.peg or 1116040.3.4869_21.peg
   Rhea 25155; KEGG R00694; MetaNetX MNXR102631

16. 2-hydroxy-6-ketonona-2,4-dienedioic acid hydrolase (HKNDDH), EC 3.7.1.-
   H2O + 2-Hydroxy-6-oxonona-2,4-diene-1,9-dioate -> H+ + 2-Oxopent-4-enoate + Succinate  (cytosol)
   Genes: ECP02994385_RS01900
   MetaNetX MNXR71753

17. 2-oxopent-4-enoate hydratase (OP4ENH), EC 4.2.1.80
   H2O + 2-Oxopent-4-enoate -> 4-Hydroxy-2-oxopentanoate  (cytosol)
   Genes: ECP02994385_RS01905
   MetaNetX MNXR69594

18. 4-hydroxy-2-oxopentanoate aldolase (HOPNTAL), EC 4.1.3.39
   4-Hydroxy-2-oxopentanoate -> Acetaldehyde + Pyruvate  (cytosol)
   Genes: ECP02994385_RS01915
   MetaNetX MNXR2997

19. 2-hydroxy-6-ketononotrienedioate hydrolase (HKNTDH), EC 3.7.1.14
   H2O + 2-hydroxy-6-ketononatrienedioate -> Fumarate + H+ + 2-Oxopent-4-enoate  (cytosol)
   Genes: ECP02994385_RS01900
   MetaNetX MNXR79300

20. Melilotate 3-monooxygenase (MELTOX), EC 1.14.13.4
   H+ + Melilotate + NADH + O2 -> 3-(2,3-Dihydroxyphenyl)propanoate + H2O + NAD+  (cytosol)
   Genes: ECP02994385_RS01890
   MetaNetX MNXR7422

21. Phenylpropanoate Dioxygenase (PPPNDO), EC 1.14.12.19
   H+ + NADH + O2 + Phenylpropanoate -> cis-3-(3-carboxyethyl)-3,5-cyclohexadiene-1,2-diol + NAD+  (cytosol)
   Genes: ECP02994385_RS14105 or ECP02994385_RS14110 or (ECP02994385_RS14115 and ECP02994385_RS14125)
   MetaNetX MNXR4410

22. 2,3-dihydroxyphenylpropionate dehydrogenase (DHPPD), EC 1.3.1.87
   cis-3-(3-carboxyethyl)-3,5-cyclohexadiene-1,2-diol + NAD+ -> 3-(2,3-Dihydroxyphenyl)propanoate + H+ + NADH  (cytosol)
   Genes: ECP02994385_RS14120
   MetaNetX MNXR1582

23. Phenylacetaldehyde:NAD+ Oxidoreductase Phenylalanine Metabolism Styrene Degradation (r0545), EC 1.2.1.5
   H2O + NAD+ + phenylacetaldehyde -> 2 H+ + NADH + phenylacetate  (cytosol)
   Genes: ECP02994385_RS07875
   MetaNetX MNXR652

24. Phenylacetate Coenzyme A Ligase (PACCOAL), EC 6.2.1.30
   ATP + CoA + phenylacetate -> AMP + phenylacetyl-CoA(4-) + Diphosphate  (cytosol)
   Genes: ECP02994385_RS07940
   Rhea 20959; KEGG R02539; MetaNetX MNXR102315

25. predicted multicomponent oxygenase/reductase subunit for phenylacetic acid degradation (PHACOAO), EC 1.14.13.149
   H2O + O2 + phenylacetyl-CoA(4-) -> cis-dihydrodiol derivative of phenylacetyl-CoA  (cytosol)

26. Beta-ketoadipyl-CoA thiolase (KACOAT2), EC 2.3.1.16
   CoA + cis-dihydrodiol derivative of phenylacetyl-CoA + H2O -> Acetyl-CoA + 3-hydroxyadipyl-CoA  (cytosol)